N-glycan degradation in Escherichia coli KTE63
Subsystem of AGORA2 Escherichia coli KTE63, a genome-scale metabolic model of Escherichia coli KTE63, version 2.01. It holds 7 reactions and 8 genes.

reaction | equation | compartment | EC | gene rule | PMID
CMP-N-acetylneuraminate:alpha-N-acetylneuraminyl-2,3-beta-D-galactoside alpha-2,8-N-acetylneuraminyltransferase | CMP-N-acetyl-beta-neuraminate(2-) + alpha-N-acetylneuraminosyl-(2->3)-beta-D-galactosyl-(1->4)-beta-D-glucosylceramide(1-) <=> CMP + GD3 + proton | cytosol | - | A1SY_RS17595 or WP_000347211.1 | -
CMP-N-acetylneuraminate:alpha-N-acetylneuraminyl-2,3-beta-D-galactoside alpha-2,8-N-acetylneuraminyltransferase | alpha-N-Acetylneuraminyl-2,3-beta-D-galactosyl-R + CMP-N-acetyl-beta-neuraminate(2-) <=> alpha-N-Acetylneuraminyl-2,8-alpha-N-acetylneuraminyl-2,3-beta-D- galactosyl-R + CMP + proton | cytosol | - | WP_000347211.1 or A1SY_RS17595 | -
Acylneuraminyl hydrolase | N-acetylneuraminate + GT1b <=> GQ1 + Water | cytosol | - | WP_000871498.1 | -
Acylneuraminyl hydrolase | N-acetylneuraminate + D-galactosyl-N-acylsphingosine + proton <=> N-Acetylneuraminyl-Galactosylceramide + Water | cytosol | - | WP_000871498.1 | -
beta-L-galactose-1-phosphate phosphohydrolase | D-galactopyranose 1-phosphate + Water <=> L-Galactose + hydrogenphosphate | cytosol | - | WP_001298457.1 | -
D-Galactosyl-N-acetyl-D-galactosaminyl-(N-acetylneuraminyl)-D- galactosyl-D-glucosylceramide galactohydrolase | ganglioside GM1 + Water <=> N-Acetyl-D-galactosaminyl-1,4-beta-N-acetylneuraminyl-2,3-alpha-D- galactosyl-1,4-beta-D-glucosylceramide + D-Galactose | cytosol | - | WP_000177874.1 or A1SY_RS17895 | -
UDP-alpha-D-galactose:D-galactosyl-(1->4)-beta-D-glucosyl-R 3-beta-galactosyltransferase | D-Galactosyl-1,4-beta-D-glucosyl-R + UDP-D-galactose(2-) <=> D-Galactosyl-1,3-beta-D-galactosyl-1,4-beta-D-glucosyl-R + proton + UDP | cytosol | - | WP_000139678.1 or A1SY_RS18855 | -